Alanine, aspartate and glutamate metabolism in Ramlibacter tataouinensis TTB310
Subsystem of KBase model GCF_000215705.1, a genome-scale metabolic model of Ramlibacter tataouinensis TTB310. It holds 13 reactions and 23 genes.
The model file names no subsystems; reactions are grouped by the subsystem or pathway that their identifiers have in BiGG, VMH, KEGG or MetaCyc, so a group may be only a fragment of its pathway.

- 2 H2O + NAD + 1-Pyrroline-5-carboxylate <=> NADH + L-Glutamate + H+ in the cytosol. (S)-1-pyrroline-5-carboxylate:NAD+ oxidoreductase (EC 1.5.1.12), encoded by RTA_RS02245.
- L-Glutamine + D-fructose-6-phosphate <=> L-Glutamate + D-Glucosamine phosphate in the cytosol. L-glutamine:D-fructose-6-phosphate isomerase (deaminating) (EC 2.6.1.16), encoded by RTA_RS03905.
- ATP + NH3 + L-Glutamate => ADP + Phosphate + L-Glutamine + H+ in the cytosol. L-Glutamate:ammonia ligase (ADP-forming) (EC 6.3.1.2), encoded by RTA_RS07380.
- H2O + ATP + L-Aspartate + L-Glutamine => PPi + AMP + L-Glutamate + 2 H+ + L-Asparagine in the cytosol. L-aspartate:L-glutamine amido-ligase (AMP-forming) (EC 6.3.5.4), encoded by RTA_RS17510.
- H2O + NADP + L-Glutamate <=> NADPH + NH3 + 2-Oxoglutarate + H+ in the cytosol. L-Glutamate:NADP+ oxidoreductase (deaminating) (EC 1.4.1.3, 1.4.1.4), encoded by RTA_RS03105.
- 2-Oxoglutarate + L-Aspartate <=> L-Glutamate + Oxaloacetate in the cytosol. L-Aspartate:2-oxoglutarate aminotransferase (EC 2.6.1.1), encoded by RTA_RS09940 and RTA_RS13560 and RTA_RS09400 and RTA_RS12310 and RTA_RS02740 and RTA_RS13910 and RTA_RS07775 and RTA_RS14990.
- NADP + 2 L-Glutamate <=> NADPH + 2-Oxoglutarate + L-Glutamine + H+ in the cytosol. L-Glutamate:NADP+ oxidoreductase (transaminating) (EC 1.4.1.13), encoded by RTA_RS04150 and RTA_RS04155.
- H2O + L-Glutamine => NH3 + L-Glutamate in the cytosol. L-Glutamine amidohydrolase (EC 3.5.1.2, 3.5.1.38, 6.3.5.4), encoded by RTA_RS03270 or RTA_RS11795.
- H2O + L-Asparagine => NH3 + L-Aspartate in the cytosol. L-Asparagine amidohydrolase (EC 3.5.1.1, 3.5.1.38), encoded by RTA_RS00705 and RTA_RS11250.
- H2O + O2 + L-Aspartate => NH3 + H2O2 + Oxaloacetate in the cytosol. L-Aspartic acid:oxygen oxidoreductase (deaminating) (EC 1.4.3.16, 1.4.3.2), encoded by RTA_RS15690.
- ATP + L-Aspartate + Citrulline <=> PPi + AMP + 2 H+ + L-Argininosuccinate in the cytosol. L-Citrulline:L-aspartate ligase (AMP-forming) (EC 6.3.4.5), encoded by RTA_RS05430.
- L-Argininosuccinate <=> L-Arginine + Fumarate in the cytosol. 2-(Nomega-L-arginino)succinate arginine-lyase (fumarate-forming) (EC 4.3.2.1), encoded by RTA_RS14730.
- L-Aspartate <=> NH3 + Fumarate in the cytosol. L-Aspartate ammonia-lyase (EC 3.5.1.38, 4.3.1.1), encoded by RTA_RS04795.

Genes: RTA_RS15690, RTA_RS17510, RTA_RS14730, RTA_RS03905, RTA_RS02245, RTA_RS07380, RTA_RS03270, RTA_RS11795, RTA_RS03105, RTA_RS09940, RTA_RS13560, RTA_RS09400, RTA_RS12310, RTA_RS02740, RTA_RS13910, RTA_RS07775, RTA_RS14990, RTA_RS05430, RTA_RS04150, RTA_RS04155, RTA_RS00705, RTA_RS11250, RTA_RS04795